# Cardiolipin Biosynthesis CL(i-13:0/14:0/i-16:0/i-22:0) (SMP0677541)

Organism: Rattus norvegicus
Category: Metabolite Pathway / Metabolic
Propagated by homology from SMP0231565

## Description
Cardiolipin (CL) is an important component of the inner mitochondrial membrane where it constitutes about 20% of the total lipid composition. It is essential for the optimal function of numerous enzymes that are involved in mitochondrial energy metabolism (Wikipedia). Cardiolipin biosynthesis occurs mainly in the mitochondria, but there also exists an alternative synthesis route for CDP-diacylglycerol that takes place in the endoplasmic reticulum. This second route may supplement this pathway. All membrane-localized enzymes are coloured dark green in the image. First, dihydroxyacetone phosphate (or glycerone phosphate) from glycolysis is used by the cytosolic enzyme glycerol-3-phosphate dehydrogenase [NAD(+)] to synthesize sn-glycerol 3-phosphate. Second, the mitochondrial outer membrane enzyme glycerol-3-phosphate acyltransferase esterifies an acyl-group to the sn-1 position of sn-glycerol 3-phosphate to form 1-acyl-sn-glycerol 3-phosphate (lysophosphatidic acid or LPA). Third, the enzyme 1-acyl-sn-glycerol-3-phosphate acyltransferase converts LPA into phosphatidic acid (PA or 1,2-diacyl-sn-glycerol 3-phosphate) by esterifying an acyl-group to the sn-2 position of the glycerol backbone. PA is then transferred to the inner mitochondrial membrane to continue cardiolipin synthesis. Fourth, magnesium-dependent phosphatidate cytidylyltransferase catalyzes the conversion of PA into CDP-diacylglycerol. Fifth, CDP-diacylglycerol--glycerol-3-phosphate 3-phosphatidyltransferase synthesizes phosphatidylglycerophosphate (PGP). Sixth, phosphatidylglycerophosphatase and protein-tyrosine phosphatase dephosphorylates PGP to form phosphatidylglycerol (PG). Last, cardiolipin synthase catalyzes the synthesis of cardiolipin by transferring a phosphatidyl group from a second CDP-diacylglycerol to PG. It requires a divalent metal cation cofactor.

## References
PMID 15057822, PMID 22673903, PMID 15489334, PMID 15632090